Unassigned in Bacteroides stercoris
Subsystem of Bifidobacterium stercoris ATCC 43183 (AlGepe/BioDataAnalysis), a genome-scale metabolic model of Bacteroides stercoris. It holds 3 reactions and 3 genes.

1. ATP:(R)-glycerate 3-phosphotransferase Glycine, serine and threonine metabolism EC:2.7.1.31
   ATP + D-glycerate → H+ + ADP + 3-Phospho-D-glycerate  (cytosol)
   Genes: g.239977.CDS.547 or g.239977.CDS.1941

2. Isocitrate:NADP+ oxidoreductase (decarboxylating) Citrate cycle (TCA cycle) EC:1.1.1.42
   NADP+ + Isocitrate ⇌ H+ + NADPH + oxalatosuccinate(3-)  (cytosol)
   Genes: g.239977.CDS.526

3. Oxalosuccinate:NADP+ oxidoreductase (decarboxylating) Citrate cycle (TCA cycle) EC:1.1.1.42
   H+ + oxalatosuccinate(3-) → CO2 + 2-Oxoglutarate  (cytosol)
   Genes: g.239977.CDS.526